1_base (AuReMe/MeneVal): UDP-N-acetyl-D-glucosamine biosynthesis I
Organism: an organism or community that the file does not name
5 reactions and 4 genes.

1. Glucose-6-phosphate isomerase (PGLUCISOM-RXN)
   D-glucopyranose 6-phosphate <-> β-D-fructofuranose 6-phosphate  (cytosol)
   Genes: c4991

2. Glucosamine--fructose-6-phosphate aminotransferase (isomerizing) (L-GLN-FRUCT-6-P-AMINOTRANS-RXN)
   β-D-fructofuranose 6-phosphate + L-glutamine <-> D-glucosamine 6-phosphate + L-glutamate  (cytosol)
   Genes: c4654

3. D-Glucosamine 1-phosphate 1,6-phosphomutase (5.4.2.10-RXN)
   D-glucosamine 6-phosphate <-> α-D-glucosamine 1-phosphate  (cytosol)
   Genes: c3932

4. Acetyl-CoA:D-glucosamine-1-phosphate N-acetyltransferase (2.3.1.157-RXN)
   acetyl-CoA + α-D-glucosamine 1-phosphate -> N-acetyl-α-D-glucosamine 1-phosphate + CoA + H+  (cytosol)
   Genes: c4655

5. UTP:N-acetyl-alpha-D-glucosamine-1-phosphate uridylyltransferase (NAG1P-URIDYLTRANS-RXN)
   UTP + H+ + N-acetyl-α-D-glucosamine 1-phosphate -> UDP-N-acetyl-α-D-glucosamine + diphosphate  (cytosol)
   Genes: c4655